Tryptophan metabolism in Helicobacter winghamensis ATCC BAA-430
Subsystem of AGORA 1.03 Helicobacter winghamensis ATCC BAA-430, a genome-scale metabolic model of Helicobacter winghamensis ATCC BAA-430. It holds 9 reactions and 8 genes.

reaction | equation | compartment | EC | gene rule | PMID
ANS: anthranilate synthase | chorismate + L-glutamine → anthranilate + L-glutamate(1-) + H+ + pyruvate | cytosol | 4.1.3.27 | 556267.4.peg.1402 and 556267.4.peg.1403 | -
ANPRT: anthranilate phosphoribosyltransferase | anthranilate + 5-Phospho-alpha-D-ribose 1-diphosphate → Diphosphate + N-(5-Phospho-D-ribosyl)anthranilate | cytosol | 2.4.2.18 | 556267.4.peg.1403 | -
PRAI: phosphoribosylanthranilate isomerase | N-(5-Phospho-D-ribosyl)anthranilate ⇌ 1-(2-Carboxyphenylamino)-1-deoxy-D-ribulose 5-phosphate | cytosol | 5.3.1.24 | 556267.4.peg.1404 | -
IGPS: indole-3-glycerol-phosphate synthase | 1-(2-Carboxyphenylamino)-1-deoxy-D-ribulose 5-phosphate + H+ → C-(3-Indolyl)-glycerol 3-phosphate + CO2 + H2O | cytosol | 4.1.1.48 | 556267.4.peg.1404 or 556267.4.peg.16 | -
TRPS1: tryptophan synthase (indoleglycerol phosphate) | C-(3-Indolyl)-glycerol 3-phosphate + L-serine → Glyceraldehyde 3-phosphate + H2O + L-tryptophan | cytosol | 4.2.1.20 | (556267.4.peg.1399 and 556267.4.peg.1400) or 556267.4.peg.732 | -
TRPTA: tryptophan transaminase | 2-Oxoglutarate + L-tryptophan ⇌ L-glutamate(1-) + Indolepyruvate | cytosol | 2.6.1.27 | 556267.4.peg.224 | -
TRPS3: tryptophan synthase (indoleglycerol phosphate) | C-(3-Indolyl)-glycerol 3-phosphate → Glyceraldehyde 3-phosphate + Indole | cytosol | 4.1.2.8, 4.2.1.20 | (556267.4.peg.1399 and 556267.4.peg.1400) or 556267.4.peg.732 | -
TRPS2: tryptophan synthase (indole) | Indole + L-serine → H2O + L-tryptophan | cytosol | 4.2.1.122, 4.2.1.20 | (556267.4.peg.1399 and 556267.4.peg.1400) or 556267.4.peg.732 | -
ANS2: anthranilate synthase 2 | chorismate + Ammonium → anthranilate + H2O + H+ + pyruvate | cytosol | 4.1.3.27 | 556267.4.peg.1402 and 556267.4.peg.1403 | -